Cysteine and methionine metabolism in Helicobacter pylori
Subsystem of 210.8698 (emmamglass/PATHGENN), a genome-scale metabolic model of Helicobacter pylori. It holds 19 reactions and 23 genes.
The model file names no subsystems; reactions are grouped by the subsystem or pathway that their identifiers have in BiGG, VMH, KEGG or MetaCyc, so a group may be only a fragment of its pathway.
Identifiers like heb:U063_0136 are KEGG genes, often of other species, which seem to stand in for this genome's matching genes.

- Acetyl-CoA + L-Serine ⇌ CoA + O-Acetyl-L-serine in the cytosol. Serine Acetyltransferase (EC 2.3.1.30), encoded by heb:U063_0136.
- H2S + O-Acetyl-L-serine → Acetate + L-Cysteine in the cytosol. Cysteine Synthase (EC 2.5.1.47, 2.5.1.65), encoded by hpe:HPELS_00565.
- Mercaptopyruvate + L-Glutamate ⇌ 2-Oxoglutarate + L-Cysteine in the cytosol. CGT (EC 2.6.1.1, 2.6.1.3), encoded by hpyb:HPOKI102_03655.
- L-Cysteate + 2-Oxoglutarate ⇌ 3-Sulfopyruvate + L-Glutamate in the cytosol. L-Cysteate:2-oxoglutarate aminotransferase (EC 2.6.1.1), encoded by hpyb:HPOKI102_03655.
- 3-Sulfinoalanine + 2-Oxoglutarate ⇌ 3-Sulfinopyruvate + L-Glutamate in the cytosol. 3-Sulfino-L-Alanine:2-Oxoglutarate Aminotransferase (EC 2.6.1.1), encoded by hpyb:HPOKI102_03655.
- 4-methylthio 2-oxobutyrate + L-Glutamate ⇌ 2-Oxoglutarate + L-Methionine in the cytosol. 2-keto-4-methylthiobutyrate transamination (EC 2.6.1.5, 2.6.1.57), encoded by mdv:C5Q96_00430.
- Homocysteine + 5-Methyltetrahydrofolate ⇌ L-Methionine + Tetrahydrofolate in the cytosol. 5-Methyltetrahydrofolate:L-homocysteine S-methyltransferase (EC 2.1.1.13), encoded by daa:AKL17_2636.
- H2O + ATP + L-Methionine → Phosphate + PPi + S-Adenosyl-L-methionine + H+ in the cytosol. Methionine Adenosyltransferase (EC 2.5.1.6), encoded by hpg:HPG27_181.
- DNA cytosine + S-Adenosyl-L-methionine ⇌ DNA 5-methylcytosine + S-Adenosyl-homocysteine + H+ in the cytosol. DNA (cytosine-5-)-methyltransferase (EC 2.1.1.37), encoded by echg:FY206_05140 or mbh:MMB_0688 or hez:U064_1442 or hpz:HPKB_0465 or sgq:SGLAD_v1c04160 or ank:AnaeK_3948 or hcn:HPB14_00245 or hpy:HP0051 or leq:BCB68_09495 or gle:CJD39_08640 or aarg:Aargi30884_20100.
- H2O + S-Adenosyl-homocysteine ⇌ S-Ribosylhomocysteine + Adenine in the cytosol. S-Adenosyl-L-homocysteine homocysteinylribohydrolase (EC 3.2.2.9), encoded by heq:HPF32_0100.
- H2O + 5-Methylthioadenosine ⇌ 5-Methylthio-D-ribose + Adenine in the cytosol. 5'-methylthioadenosine nucleosidase (EC 3.2.2.16, 3.2.2.9), encoded by heq:HPF32_0100.
- S-Ribosylhomocysteine → N-(3-Oxododecanoyl)homoserine lactone + Homocysteine in the cytosol. S-(5-deoxy-D-ribos-5-yl)-L-homocysteine homocysteine-lyase[(4S)-4,5-dihydroxypentan-2,3-dione-forming] (EC 4.4.1.21), encoded by hpyr:K747_09190.
- H2O + L-Cysteine → NH3 + Pyruvate + H+ + H2S in the cytosol. L-Cysteine Hydrogen-Sulfide-Lyase (Deaminating; Pyruvate-Forming) (EC 4.1.99.1, 4.4.1.1, 4.4.1.28), encoded by hpx:HMPREF0462_0161.
- L-Cystine + H2O ⇌ Thiocysteine + NH3 + Pyruvate in the cytosol. L-Cystine L-Cysteine-Lyase (Deaminating) (EC 4.4.1.1, 4.4.1.8), encoded by hpx:HMPREF0462_0161.
- methylthioribose-1-phosphate ⇌ methylthioribulose-1-phosphate in the cytosol. 5-Methylthio-5-deoxy-D-ribose-1-phosphate ketol-isomerase (EC 5.3.1.23), encoded by aae:aq_2114.
- L-Serine ⇌ Dehydroalanine + H2O in the cytosol. L-Serine hydro-lyase (deaminating) (EC 4.3.1.17), encoded by hpz:HPKB_0140.
- (2R)-2-azaniumyl-4-{[(2R)-2-azaniumyl-2-carboxylatoethyl]sulfanyl}butanoate + H2O → NH3 + Pyruvate + Homocysteine in the cytosol. Beta-cystathionase (EC 4.4.1.8), encoded by hpx:HMPREF0462_0161.
- Putrescine + S-Adenosylmethioninamine ⇌ 5-Methylthioadenosine + H+ + Spermidine in the cytosol. Putrescine Aminopropyltransferase (EC 2.5.1.16), encoded by hpg:HPG27_791.
- Spermine + H+ + 5-Methylthioadenosine ⇌ Spermidine + S-Adenosylmethioninamine in the cytosol. S-Adenosylmethioninamine:Spermidine 3-Aminopropyltransferase (EC 2.5.1.16, 2.5.1.22), encoded by hpg:HPG27_791.

Genes: heb:U063_0136, aae:aq_2114, echg:FY206_05140, mbh:MMB_0688, hez:U064_1442, hpz:HPKB_0465, sgq:SGLAD_v1c04160, ank:AnaeK_3948, hcn:HPB14_00245, hpy:HP0051, leq:BCB68_09495, gle:CJD39_08640, aarg:Aargi30884_20100, daa:AKL17_2636, hpyr:K747_09190, hpg:HPG27_791, hpg:HPG27_181, hpe:HPELS_00565, hpz:HPKB_0140, hpyb:HPOKI102_03655, heq:HPF32_0100, hpx:HMPREF0462_0161, mdv:C5Q96_00430